Organism: Homo sapiens
Category: Metabolic

Description
A triglyceride (TG, triacylglycerol, TAG, or triacylglyceride) is an ester derived from glycerol and three fatty acids. Triglycerides are the main constituents of body fat in humans and other animals, as well as vegetable fat. They are also present in the blood to enable the bidirectional transference of adipose fat and blood glucose from the liver, and are a major component of human skin oils. (Wikipedia) De novo biosynthesis of triglycerides is also known as the phosphatidic acid pathway, and it is mainly associated with the liver and adipose tissue. All membrane-localized enzymes are coloured dark green in the image. First, dihydroxyacetone phosphate (or glycerone phosphate) from glycolysis is used by the cytosolic enzyme glycerol-3-phosphate dehydrogenase [NAD(+)] to synthesize sn-glycerol 3-phosphate. Second, the mitochondrial outer membrane enzyme glycerol-3-phosphate acyltransferase esterifies an acyl-group to the sn-1 position of sn-glycerol 3-phosphate to form 1-acyl-sn-glycerol 3-phosphate (lysophosphatidic acid or LPA). The next three steps are localized to the endoplasmic reticulum membrane. The enzyme 1-acyl-sn-glycerol-3-phosphate acyltransferase converts LPA into phosphatidic acid (1,2-diacyl-sn-glycerol 3-phosphate) by esterifying an acyl-group to the sn-2 position of the glycerol backbone. Next, magnesium-dependent phosphatidate phosphatase catalyzes the conversion of phosphatidic acid into diacylglycerol. Last, the enzyme diacylglycerol O-acyltransferase synthesizes triacylglycerol from diacylglycerol and a fatty acyl-CoA.

Reactions and transport
1. NADH + Dihydroxyacetone phosphate + Hydrogen Ion => NAD + Glycerol 3-phosphate; enzyme: Glycerol-3-phosphate dehydrogenase [NAD(+)], cytoplasmic (GPD1)
2. Docosanoyl-CoA + Glycerol 3-phosphate => Coenzyme A + LPA(22:0/0:0); enzyme: Glycerol-3-phosphate acyltransferase 1, mitochondrial (GPAM)
3. Nervonoyl-CoA + LPA(22:0/0:0) => Coenzyme A + PA(22:0/24:1(15Z)); enzyme: 1-acyl-sn-glycerol-3-phosphate acyltransferase alpha (AGPAT1)
4. Water + PA(22:0/24:1(15Z)) => DG(22:0/24:1(15Z)/0:0) + Phosphate; enzyme: Phosphatidate phosphatase LPIN1 (LPIN1)
5. DG(22:0/24:1(15Z)/0:0) + Docosadienoyl-CoA => TG(22:0/24:1(15Z)/22:2(13Z,16Z)) + Coenzyme A; enzyme: Diacylglycerol O-acyltransferase 1 (DGAT1)

Linked pathways
Glycolysis via Dihydroxyacetone phosphate

Proteins
Glycerol-3-phosphate acyltransferase 1, mitochondrial (GPAM, Q9HCL2); Glycerol-3-phosphate dehydrogenase [NAD(+)], cytoplasmic (GPD1, P21695); 1-acyl-sn-glycerol-3-phosphate acyltransferase alpha (AGPAT1, Q99943); Diacylglycerol O-acyltransferase 1 (DGAT1, O75907); Phosphatidate phosphatase LPIN1 (LPIN1, Q14693)

Metabolites
Coenzyme A; DG(22:0/24:1(15Z)/0:0); Dihydroxyacetone phosphate; Docosadienoyl-CoA; Docosanoyl-CoA; Glycerol 3-phosphate; Hydrogen Ion; LPA(22:0/0:0); NAD; NADH; Nervonoyl-CoA; PA(22:0/24:1(15Z)); Phosphate; TG(22:0/24:1(15Z)/22:2(13Z,16Z)); Water

References
PMID 18238778, PMID 21873652, PMID 16214399, PMID 8944226, PMID 24549054, PMID 7772607, PMID 14702039, PMID 17974005

Pathway: De Novo Triacylglycerol Biosynthesis TG(22:0/24:1(15Z)/22:2(13Z,16Z)) (SMP0019799, PW020674)